Glycerophospholipid metabolism in an organism or community that the file does not name
Subsystem of bg11-EX_photon_e127.48-EX_fe2_e6.61eminus05-EX_fe3_e6.02eminus05-wt_28h_mv_30Context_Model (extrevaro/e-merlin), a genome-scale metabolic model of an organism or community that the file does not name. It holds 25 reactions and 7 genes.
The model file names no subsystems; reactions are grouped by the subsystem or pathway that their identifiers have in BiGG, VMH, KEGG or MetaCyc, so a group may be only a fragment of its pathway.

- H+ + NADH + Dihydroxyacetone phosphate <=> NAD+ + Glycerol 3-phosphate in the cytosol. Glycerol 3 phosphate dehydrogenase  NAD (EC 1.1.1.8, 1.1.1.94), encoded by SGL_RS04330.
- Palmitoyl-ACP (n-C16:0ACP) + Glycerol 3-phosphate => Acyl carrier protein + 1-hexadecanoyl-sn-glycerol 3-phosphate in the cytosol. Glycerol-3-phosphate acyltransferase (C16:0) (EC 2.3.1.15), encoded by SGL_RS04070 or SGL_RS09225.
- Palmitoyl-ACP (n-C16:0ACP) + 1-hexadecanoyl-sn-glycerol 3-phosphate => Acyl carrier protein + 1,2-dihexadecanoyl-sn-glycerol 3-phosphate in the cytosol. 1-hexadecanoyl-sn-glycerol 3-phosphate O-acyltransferase (n-C16:0) (EC 2.3.1.51), encoded by SGL_RS12400.
- H+ + 1,2-dihexadecanoyl-sn-glycerol 3-phosphate + CTP C9H12N3O14P3 => Diphosphate + CDP-1,2-dihexadecanoylglycerol in the cytosol. CDP-diacylglycerol synthetase (n-C16:0) (EC 2.7.7.41), encoded by SGL_RS07110.
- CDP-1,2-dihexadecanoylglycerol + Glycerol 3-phosphate => H+ + CMP C9H12N3O8P + Phosphatidylglycerophosphate (dihexadecanoyl, n-C16:0) in the cytosol. Phosphatidylglycerol synthase (n-C16:0) (EC 2.7.8.5), encoded by SGL_RS11680.
- H2O + Phosphatidylglycerophosphate (dihexadecanoyl, n-C16:0) => Phosphate + Phosphatidylglycerol (dihexadecanoyl, n-C16:0) in the cytosol. Phosphatidylglycerol phosphate phosphatase (n-C16:0) (EC 3.1.3.27), no gene assigned.
- H2O + 1,2-dihexadecanoyl-sn-glycerol 3-phosphate => Phosphate + 1,2-Diacyl-sn-glycerol (dihexadecanoyl, n-C16:0) in the cytosol. Phosphatidate phosphatase (n-C16:0) (EC 3.1.3.4), encoded by SGL_RS14980.
- Cis-hexadec-9-enoyl-[acyl-carrier protein] (n-C16:1) + Glycerol 3-phosphate => Acyl carrier protein + 1-hexadec-9-enoyl-sn-glycerol 3-phosphate in the cytosol. Glycerol-3-phosphate acyltransferase (C16:1) (EC 2.3.1.15), encoded by SGL_RS04070 or SGL_RS09225.
- Cis-hexadec-9-enoyl-[acyl-carrier protein] (n-C16:1) + 1-hexadec-9-enoyl-sn-glycerol 3-phosphate => Acyl carrier protein + 1,2-dihexadec-9-enoyl-sn-glycerol 3-phosphate in the cytosol. 1-hexadec-7-enoyl-sn-glycerol 3-phosphate O-acyltransferase (n-C16:1) (EC 2.3.1.51), encoded by SGL_RS12400.
- H+ + 1,2-dihexadec-9-enoyl-sn-glycerol 3-phosphate + CTP C9H12N3O14P3 => Diphosphate + CDP-1,2-dihexadec-9-enoylglycerol in the cytosol. CDP-diacylglycerol synthetase (n-C16:1) (EC 2.7.7.41), encoded by SGL_RS07110.
- CDP-1,2-dihexadec-9-enoylglycerol + Glycerol 3-phosphate => H+ + CMP C9H12N3O8P + Phosphatidylglycerophosphate (dihexadec-9-enoyl, n-C16:1) in the cytosol. Phosphatidylglycerol synthase (n-C16:1) (EC 2.7.8.5), encoded by SGL_RS11680.
- H2O + Phosphatidylglycerophosphate (dihexadec-9-enoyl, n-C16:1) => Phosphate + Phosphatidylglycerol (dihexadec-9-enoyl, n-C16:1) in the cytosol. Phosphatidylglycerol phosphate phosphatase (n-C16:1) (EC 3.1.3.27), no gene assigned.
- H2O + 1,2-dihexadec-9-enoyl-sn-glycerol 3-phosphate => Phosphate + 1,2-Diacyl-sn-glycerol (dihexadec-9-enoyl, n-C16:1) in the cytosol. Phosphatidate phosphatase (n-C16:1), encoded by SGL_RS14980.
- Octadecanoyl-ACP (n-C18:0ACP) + Glycerol 3-phosphate => Acyl carrier protein + 1-octadecanoyl-sn-glycerol 3-phosphate in the cytosol. Glycerol-3-phosphate acyltransferase (C18:0) (EC 2.3.1.15), encoded by SGL_RS04070 or SGL_RS09225.
- 1-octadecanoyl-sn-glycerol 3-phosphate + Octadecanoyl-ACP (n-C18:0ACP) => Acyl carrier protein + 1,2-dioctadecanoyl-sn-glycerol 3-phosphate in the cytosol. 1-octadecanoyl-sn-glycerol 3-phosphate O-acyltransferase (n-C18:0) (EC 2.3.1.51), encoded by SGL_RS12400.
- H+ + 1,2-dioctadecanoyl-sn-glycerol 3-phosphate + CTP C9H12N3O14P3 => Diphosphate + CDP-1,2-dioctadecanoylglycerol in the cytosol. CDP-diacylglycerol synthetase (n-C18:0) (EC 2.7.7.41), encoded by SGL_RS07110.
- CDP-1,2-dioctadecanoylglycerol + Glycerol 3-phosphate => H+ + CMP C9H12N3O8P + Phosphatidylglycerophosphate (dioctadecanoyl, n-C18:0) in the cytosol. Phosphatidylglycerol synthase (n-C18:0) (EC 2.7.8.5), encoded by SGL_RS11680.
- H2O + Phosphatidylglycerophosphate (dioctadecanoyl, n-C18:0) => Phosphate + Phosphatidylglycerol (dioctadecanoyl, n-C18:0) in the cytosol. Phosphatidylglycerol phosphate phosphatase (n-C18:0) (EC 3.1.3.27), no gene assigned.
- H2O + 1,2-dioctadecanoyl-sn-glycerol 3-phosphate => Phosphate + 1,2-Diacyl-sn-glycerol (dioctadecanoyl, n-C18:0) in the cytosol. Phosphatidate phosphatase (n-C18:0), encoded by SGL_RS14980.
- Cis-octadec-11-enoyl-[acyl-carrier protein] (n-C18:1) + Glycerol 3-phosphate => Acyl carrier protein + 1-octadec-11-enoyl-sn-glycerol 3-phosphate in the cytosol. Glycerol-3-phosphate acyltransferase (C18:1) (EC 2.3.1.15), encoded by SGL_RS04070 or SGL_RS09225.
- 1-octadec-11-enoyl-sn-glycerol 3-phosphate + Cis-octadec-11-enoyl-[acyl-carrier protein] (n-C18:1) => Acyl carrier protein + 1,2-dioctadec-11-enoyl-sn-glycerol 3-phosphate in the cytosol. 1-octadec-7-enoyl-sn-glycerol 3-phosphate O-acyltransferase (n-C18:1) (EC 2.3.1.51), encoded by SGL_RS12400.
- H+ + 1,2-dioctadec-11-enoyl-sn-glycerol 3-phosphate + CTP C9H12N3O14P3 => Diphosphate + CDP-1,2-dioctadec-11-enoylglycerol in the cytosol. CDP-diacylglycerol synthetase (n-C18:1) (EC 2.7.7.41), encoded by SGL_RS07110.
- CDP-1,2-dioctadec-11-enoylglycerol + Glycerol 3-phosphate => H+ + CMP C9H12N3O8P + Phosphatidylglycerophosphate (dioctadec-11-enoyl, n-C18:1) in the cytosol. Phosphatidylglycerol synthase (n-C18:1) (EC 2.7.8.5), encoded by SGL_RS11680.
- H2O + Phosphatidylglycerophosphate (dioctadec-11-enoyl, n-C18:1) => Phosphate + Phosphatidylglycerol (dioctadec-11-enoyl, n-C18:1) in the cytosol. Phosphatidylglycerol phosphate phosphatase (n-C18:1) (EC 3.1.3.27), no gene assigned.
- H2O + 1,2-dioctadec-11-enoyl-sn-glycerol 3-phosphate => Phosphate + 1,2-Diacyl-sn-glycerol (dioctadec-11-enoyl, n-C18:1) in the cytosol. Phosphatidate phosphatase (n-C18:1), encoded by SGL_RS14980.